# Degradation of flavonoids - Pseudonocardia sp. AL041005-10
KEGG pathway psea00946
Organism: Pseudonocardia sp. AL041005-10 (Prokaryotes > Bacteria > Actinomycetota > Pseudonocardia)
The steps and any description are KEGG's general ones. This genome's genes are matched to them by orthology.
Class: Metabolism > Biosynthesis of other secondary metabolites

Flavonoids are polyphenolic compounds with the C6-C3-C6 skeleton structure. Natural flavonoids, including their O-glycoside and C-glycoside forms, are synthesized as plant secondary metabolites and thus ubiquitously found in foods of plant origin. Because of the potential health benefits of dietary flavonoids, there has been much interest in characterizing the involvement of gut microbiome and identifying key metabolites and their interactions. For example, equol metabolized from soy products is known to have estrogenic activity.

## Reactions
* Daidzin => Daidzein. Daidzin + H2O <=> Daidzein + beta-D-Glucose (R13051, EC 3.2.1.21). Catalysed by beta-glucosidase: WY02_26020.
* Genistin => Genistein. Genistin + H2O <=> Genistein + beta-D-Glucose (R13052, EC 3.2.1.21). Catalysed by beta-glucosidase: WY02_26020.
* Isoquercitrin => Quercetin. Isoquercitrin + H2O <=> Quercetin + beta-D-Glucose (R13065, EC 3.2.1.21). Catalysed by beta-glucosidase: WY02_26020.
* Naringenin 7-O-beta-D-glucoside => Naringenin. Naringenin 7-O-beta-D-glucoside + H2O <=> Naringenin + beta-D-Glucose (R13081, EC 3.2.1.21). Catalysed by beta-glucosidase: WY02_26020.
